Ubiquinone and other terpenoid-quinone biosynthesis in Burkholderia gladioli (strain BSR3)
Subsystem of Path2Models BMID000000140602, a genome-scale metabolic model of Burkholderia gladioli (strain BSR3). It holds 31 reactions and 31 genes.
The model assigns no subsystems; reactions are grouped by the KEGG pathway of their KEGG reaction, so a group may be only a fragment of its pathway. Arrows are two-way because the pipeline did not curate directions.

1. S-adenosyl-L-methionine:3-(all-trans-octaprenyl)benzene-1,2-diol 2-O-methyltransferase, EC 2.1.1.222, 2.1.1.64
   H(+) + 2-methoxy-6-(all-trans-octaprenyl)phenol + S-adenosyl-L-homocysteine <-> S-adenosyl-L-methionine + 3-(all-trans-octaprenyl)benzene-1,2-diol  (intracellular)
   Genes: bgla_1g09550 or MetaCyc_GHSQ_207_MONOMER
   KEGG R04988

2. R04987, EC 1.14.13.-
   3-(all-trans-octaprenyl)benzene-1,2-diol + H2O + NADP(+) <-> H(+) + 2-octaprenylphenol + dioxygen + NADPH  (intracellular)
   Genes: bgla_1g34390 or MetaCyc_GHSQ_3513_MONOMER
   KEGG R04987

3. 3-octaprenyl-4-hydroxybenzoate carboxy-lyase, EC 4.1.1.-
   H(+) + 4-hydroxy-3-octaprenylbenzoate <-> CO(2) + 2-octaprenylphenol  (intracellular)
   Genes: bgla_1g04380 or bgla_1g08420 or MetaCyc_GHSQ_447_MONOMER or MetaCyc_GHSQ_858_MONOMER
   KEGG R04986

4. 4-hydroxy-3-polyprenylbenzoate carboxy-lyase, EC 4.1.1.-
   H(+) + 4-Hydroxy-3-polyprenylbenzoate <-> CO(2) + 2-Polyprenylphenol  (intracellular)
   Genes: bgla_1g04380 or bgla_1g08420
   KEGG R04985

5. 2-polyprenylphenol,NADPH:oxygen oxidoreductase (6-hydroxylating)
   H2O + NADP(+) + 2-Polyprenyl-6-hydroxyphenol <-> H(+) + dioxygen + 2-Polyprenylphenol + NADPH  (intracellular)
   Genes: bgla_1g34390
   KEGG R08768

6. 4-Hydroxyphenylpyruvate:oxygen oxidoreductase (hydroxylating,decarboxylating), EC 1.13.11.27
   CO(2) + homogentisate <-> 3-(4-hydroxyphenyl)pyruvate + dioxygen  (intracellular)
   Genes: bgla_1g02670 or bgla_2g05560 or bgla_2g14940 or MetaCyc_GHSQ_4527_MONOMER or MetaCyc_GHSQ_5465_MONOMER or MetaCyc_GHSQ_266_MONOMER
   KEGG R02521

7. L-tyrosine:2-oxoglutarate aminotransferase, EC 2.6.1.1, 2.6.1.5, 2.6.1.57, 2.6.1.9
   2-oxoglutarate + L-tyrosine zwitterion <-> 3-(4-hydroxyphenyl)pyruvate + L-glutamate  (intracellular)
   Genes: bgla_1g03770 or bgla_1g16370 or bgla_1g35010 or bgla_1g28890 or bgla_2g14000 or MetaCyc_GHSQ_5371_MONOMER
   KEGG R00734

8. R08775, EC 1.14.13.-
   H2O + NADP(+) + 2-Polyprenyl-3-methyl-5-hydroxy-6-methoxy-1,4-benzoquinone <-> H(+) + dioxygen + NADPH + 2-Polyprenyl-3-methyl-6-methoxy-1,4-benzoquinone  (intracellular)
   Genes: bgla_1g04890
   KEGG R08775

9. R08774, EC 2.1.1.201
   S-adenosyl-L-homocysteine + 2-Polyprenyl-3-methyl-6-methoxy-1,4-benzoquinone <-> S-adenosyl-L-methionine + 2-Polyprenyl-6-methoxy-1,4-benzoquinone  (intracellular)
   Genes: bgla_1g34420
   KEGG R08774

10. R08773, EC 1.14.13.-
   H2O + 2-Polyprenyl-6-methoxy-1,4-benzoquinone <-> dioxygen + 2-Polyprenyl-6-methoxyphenol  (intracellular)
   Genes: bgla_1g06220
   KEGG R08773

11. S-adenosyl-L-methionine:3-polyprenylcatechol 1-O-methyltransferase, EC 2.1.1.222
   H(+) + S-adenosyl-L-homocysteine + 2-Polyprenyl-6-methoxyphenol <-> S-adenosyl-L-methionine + 2-Polyprenyl-6-hydroxyphenol  (intracellular)
   Genes: bgla_1g09550
   KEGG R08769

12. R08781, EC 2.1.1.114, 2.1.1.64
   S-adenosyl-L-homocysteine + Ubiquinone <-> S-adenosyl-L-methionine + 2-Polyprenyl-3-methyl-5-hydroxy-6-methoxy-1,4-benzoquinone  (intracellular)
   Genes: bgla_1g09550
   KEGG R08781

13. R05614, EC 2.1.1.64
   H(+) + S-adenosyl-L-homocysteine + Ubiquinone-8 <-> S-adenosyl-L-methionine + 5-hydroxy-6-methoxy-3-methyl-2-octaprenyl-1,4-benzoquinone  (intracellular)
   Genes: bgla_1g09550
   KEGG R05614

14. R06859, EC 2.1.1.163
   H(+) + Phylloquinone + S-adenosyl-L-homocysteine <-> S-adenosyl-L-methionine + demethylphylloquinone  (intracellular)
   Genes: bgla_1g34420
   KEGG R06859

15. S-adenosyl-L-methione:demethylmenaquinone methyltransferase, EC 2.1.1.163
   H(+) + S-adenosyl-L-homocysteine + Menaquinone <-> S-adenosyl-L-methionine + 2-Demethylmenaquinone  (intracellular)
   Genes: bgla_1g34420
   KEGG R04993

16. methyltransferase, EC 2.1.1.163, 2.1.1.201
   H(+) + S-adenosyl-L-homocysteine + 2-Octaprenyl-3-methyl-6-methoxy-1,4-benzoquinone <-> S-adenosyl-L-methionine + 6-methoxy-2-octaprenyl-1,4-benzoquinone  (intracellular)
   Genes: bgla_1g34420
   KEGG R04990

17. R04989, EC 1.14.13.-
   2-methoxy-6-(all-trans-octaprenyl)phenol + dioxygen + NADPH <-> 6-methoxy-2-octaprenyl-1,4-benzoquinone + H2O + NADP(+)  (intracellular)
   Genes: bgla_1g06220
   KEGG R04989

18. R04984, EC 1.14.13.-
   H(+) + H2O + NADP(+) + 2-Hexaprenyl-3-methyl-5-hydroxy-6-methoxy-1,4-benzoquinone <-> H(+) + dioxygen + NADPH + 2-Hexaprenyl-3-methyl-6-methoxy-1,4-benzoquinone  (intracellular)
   Genes: bgla_1g04890
   KEGG R04984

19. 2-succinyl-5-enolpyruvyl-6-hydroxy-3-cyclohexene-1-carboxylate synthase, EC 2.2.1.9
   H(+) + 2-oxoglutarate + isochorismate(2-) <-> CO(2) + 2-succinyl-5-enolpyruvyl-6-hydroxy-3-cyclohexene-1-carboxylate  (intracellular)
   KEGG R08165

20. 2-succinyl-6-hydroxy-2,4-cyclohexadiene-1-carboxylate synthase, EC 4.2.99.20
   (1R,6R)-2-(3-carboxylatopropanoyl)-6-hydroxycyclohexa-2,4-diene-1-carboxylate + pyruvate <-> 2-succinyl-5-enolpyruvyl-6-hydroxy-3-cyclohexene-1-carboxylate  (intracellular)
   KEGG R08166

21. NADH:menaquinone oxidoreductase, EC 1.6.5.2
   H(+) + NADH(2-) + Menaquinone <-> NAD(+) + Menaquinol  (intracellular)
   Genes: bgla_2g07280
   KEGG R02964

22. NADH:phylloquinone oxidoreductase, EC 1.6.5.2
   H(+) + NADH(2-) + Phylloquinone <-> phyllohydroquinone + NAD(+)  (intracellular)
   Genes: bgla_2g07280
   KEGG R03816

23. 4-Hydroxybenzoyl-CoA hydrolase, EC 3.1.2.23
   H2O + 4-hydroxybenzoyl-CoA(4-) <-> H(+) + CoA + 4-hydroxybenzoate  (intracellular)
   Genes: MetaCyc_GHSQ_747_MONOMER
   KEGG R01301

24. chorismate pyruvate-lyase (4-hydroxybenzoate-forming), EC 4.1.3.40
   4-hydroxybenzoate + pyruvate <-> chorismate(2-)  (intracellular)
   Genes: bgla_1g30290 or MetaCyc_GHSQ_3089_MONOMER
   KEGG R01302

25. chorismate hydroxymutase, EC 5.4.4.2, 5.4.99.6
   chorismate(2-) <-> isochorismate(2-)  (intracellular)
   KEGG R01717

26. Polyisopentenylpyrolinate:4-hydroxybenzoate nonaprenyltransferase, EC 2.5.1.-, 2.5.1.39
   H(+) + diphosphate(3-) + 4-Hydroxy-3-polyprenylbenzoate <-> 4-hydroxybenzoate + all-trans-Polyprenyl diphosphate  (intracellular)
   Genes: bgla_1g06530
   KEGG R05000

27. all-trans-octaprenyl-diphosphate:4-hydroxybenzoate 3-octaprenyltransferase, EC 2.5.1.-, 2.5.1.39
   4-hydroxybenzoate + all-trans-Octaprenyl diphosphate <-> diphosphate(3-) + 4-hydroxy-3-octaprenylbenzoate  (intracellular)
   Genes: bgla_1g06530 or MetaCyc_GHSQ_5113_MONOMER or MetaCyc_GHSQ_670_MONOMER
   KEGG R05615

28. O-Succinylbenzoate:CoA ligase (AMP-forming), EC 6.2.1.26
   diphosphate(3-) + AMP + 4-(2'-carboxyphenyl)-4-oxobutyryl-CoA <-> CoA + 2-succinatobenzoate + ATP  (intracellular)
   Genes: MetaCyc_GHSQ_7227_MONOMER
   KEGG R04030

29. (1R,6R)-6-hydroxy-2-succinylcyclohexa-2,4-diene-1-carboxylate hydrolyase (2-succinylbenzoate-forming), EC 4.2.1.113
   2-succinatobenzoate + H2O <-> (1R,6R)-2-(3-carboxylatopropanoyl)-6-hydroxycyclohexa-2,4-diene-1-carboxylate  (intracellular)
   KEGG R04031

30. 1,4-dihydroxy-2-naphthoyl-CoA hydrolase, EC 3.1.2.28
   H2O + 1,4-dihydroxy-2-naphthoyl-CoA(4-) <-> H(+) + CoA + 1,4-dihydroxy-2-naphthoate  (intracellular)
   KEGG R07262

31. 4-(2-carboxyphenyl)-4-oxobutanoyl-CoA dehydratase (cyclizing), EC 4.1.3.36
   H2O + 1,4-dihydroxy-2-naphthoyl-CoA(4-) <-> H(+) + 4-(2'-carboxyphenyl)-4-oxobutyryl-CoA  (intracellular)
   KEGG R07263

Genes: bgla_1g09550, MetaCyc_GHSQ_207_MONOMER, bgla_1g34390, MetaCyc_GHSQ_3513_MONOMER, bgla_1g04380, bgla_1g08420, MetaCyc_GHSQ_447_MONOMER, MetaCyc_GHSQ_858_MONOMER, bgla_1g30290, MetaCyc_GHSQ_3089_MONOMER, bgla_1g02670, bgla_2g05560, bgla_2g14940, MetaCyc_GHSQ_4527_MONOMER, MetaCyc_GHSQ_5465_MONOMER, MetaCyc_GHSQ_266_MONOMER, bgla_1g06530, MetaCyc_GHSQ_5113_MONOMER, MetaCyc_GHSQ_670_MONOMER, bgla_1g34420, bgla_1g04890, bgla_1g06220, bgla_2g07280, bgla_1g03770, bgla_1g16370, bgla_1g35010, bgla_1g28890, bgla_2g14000, MetaCyc_GHSQ_5371_MONOMER, MetaCyc_GHSQ_7227_MONOMER, MetaCyc_GHSQ_747_MONOMER